purine nucleobases degradation II (anaerobic) in an organism or community that the file does not name
Subsystem of Generated by homology with MetaCyc database (JunGeng/Microbiota-D3), a genome-scale metabolic model of an organism or community that the file does not name. It holds 6 reactions and 6 genes.

reaction | equation | compartment | EC | gene rule | PMID
RXN-15127: 2-iminopropanoate deaminase | 2-iminopropanoate + H2O => ammonium + pyruvate | system | 3.5.99.10 | YP_007824068.1 | -
PYRUFLAVREDUCT-RXN: pyruvate synthase;pyruvate:ferredoxin oxidoreductase;pyruvate ferredoxin oxidoreductase;pyruvate-ferredoxin oxidoreductase | CoA + 2 Oxidized-ferredoxins + pyruvate <=> acetyl-CoA + CO2 + H+ + 2 Reduced-ferredoxins | system | 1.2.7.1 | YP_007824864.1 | -
PHOSACETYLTRANS-RXN: phosphate acetyltransferase;phosphotransacetylase | acetyl-CoA + phosphate <=> acetyl phosphate + CoA | system | 2.3.1.8 | YP_007824729.1 | -
ACETATEKIN-RXN: acetate kinase | acetate + ATP <=> acetyl phosphate + ADP | system | 2.7.2.1 | YP_007824730.1 | -
METHYLENETHFDEHYDROG-NADP-RXN: NADP-dependent methylene tetrahydrofolate dehydrogenase;NADP+-dependent methylenetetrahydrofolate dehydrogenase;NADP-dependent methylenetetrahydrofolate dehydrogenase;5,10-methylenetetrahydrofolate:NADP+ oxidoreductase | (-)CH2H4folate + NADP+ <=> 5-10-METHENYL-THF-GLU-N + NADPH | system | 1.5.1.5 | YP_007823987.1 | -
METHENYLTHFCYCLOHYDRO-RXN: methenyl tetrahydrofolate cyclohydrolase;methenyltetrahydrofolate cyclohydrolase;5,10-methenyltetrahydrofolate 5-hydrolase (decyclizing);5,10-methenyl-tetrahydropteroyl-[gamma-Glu] 5-hydrolase (decyclizing) | 5-10-METHENYL-THF-GLU-N + H2O <=> FORMYL-THF-GLU-N + H+ | system | 3.5.4.9 | YP_007823987.1 or YP_007823988.1 | -

Genes: YP_007824068.1, YP_007824730.1, YP_007824864.1, YP_007824729.1, YP_007823987.1, YP_007823988.1